A KEGG organism pathway
Organism: Nisaea acidiphila (Prokaryotes > Bacteria > Alphaproteobacteria > Nisaea) (part 6 of 8)
Genes are placed on KEGG's reference pathway by orthology. The organism may not use every step.

[Further reactions]
* (2S)-3-Sulfolactaldehyde <=> (2S)-2,3-Dihydroxypropane-1-sulfonate. (2S)-2,3-Dihydroxypropane-1-sulfonate + NAD+ <=> (2S)-3-Sulfolactaldehyde + NADH + H+ (R10719, EC 1.1.1.373). Catalysed by 4-hydroxybutyrate dehydrogenase / sulfolactaldehyde 3-reductase: NUH88_15765.
* Malonyl-[acyl-carrier protein] + Hexadecanoyl-[acp] <=> 3-Oxostearoyl-[acp]. Hexadecanoyl-[acp] + Malonyl-[acyl-carrier protein] <=> 3-Oxostearoyl-[acp] + Acyl-carrier protein + CO2 (R07762, EC 2.3.1.179, 2.3.1.41). Catalysed by 3-oxoacyl-[acyl-carrier-protein] synthase I: fabB; 3-oxoacyl-[acyl-carrier-protein] synthase II: fabF.
* 3-Oxostearoyl-[acp] <=> (3R)-3-Hydroxyoctadecanoyl-[acyl-carrier protein]. 3-Oxostearoyl-[acp] + NADPH + H+ <=> (3R)-3-Hydroxyoctadecanoyl-[acyl-carrier protein] + NADP+ (R07763, EC 1.1.1.100). Catalysed by 3-oxoacyl-[acyl-carrier protein] reductase: NUH88_04420, NUH88_10940, fabG, NUH88_19675.
* (3R)-3-Hydroxyoctadecanoyl-[acyl-carrier protein] <=> (2E)-Octadecenoyl-[acp]. (3R)-3-Hydroxyoctadecanoyl-[acyl-carrier protein] <=> (2E)-Octadecenoyl-[acp] + H2O (R07764, EC 2.3.1.-, 4.2.1.-). Catalysed by 3-hydroxyacyl-[acyl-carrier-protein] dehydratase: fabZ.
* (2E)-Octadecenoyl-[acp] <=> Octadecanoyl-[acyl-carrier protein]. (2E)-Octadecenoyl-[acp] + NADH + H+ <=> Octadecanoyl-[acyl-carrier protein] + NAD+ (R07765, EC 1.3.1.9). Catalysed by enoyl-[acyl-carrier protein] reductase I: fabI, NUH88_10480.
* Retinol <=> Retinal. Retinol + NAD+ <=> Retinal + NADH + H+ (R02124, EC 1.1.1.1). Catalysed by alcohol dehydrogenase: NUH88_18420; S-(hydroxymethyl)glutathione dehydrogenase / alcohol dehydrogenase: NUH88_08765, NUH88_16080; alcohol dehydrogenase, propanol-preferring: NUH88_09915, NUH88_20725.
* CoA <=> Acyl-carrier protein. CoA + Apo-[acyl-carrier protein] <=> Adenosine 3',5'-bisphosphate + Acyl-carrier protein (R01625, EC 2.7.8.7). Catalysed by holo-[acyl-carrier protein] synthase: acpS (NUH88_01710).
* Pantetheine 4'-phosphate <=> Dephospho-CoA. Dephospho-CoA + H2O <=> Pantetheine 4'-phosphate + AMP (R03036, EC 3.6.1.9). Catalysed by nucleoside triphosphate diphosphatase: mazG (NUH88_00440).
* Acetyl-CoA <=> Malonyl-CoA. Malonyl-CoA <=> Acetyl-CoA + CO2 (R00233, EC 4.1.1.9). Catalysed by malonyl-CoA decarboxylase: NUH88_00905.
* Acetoacetyl-CoA <=> Acetoacetate. ATP + Acetoacetate + CoA <=> AMP + Diphosphate + Acetoacetyl-CoA (R01357, EC 6.2.1.16). Catalysed by acetoacetyl-CoA synthetase: NUH88_12475.
* Acetoacetyl-CoA <=> (S)-3-Hydroxybutanoyl-CoA. (S)-3-Hydroxybutanoyl-CoA + NADP+ <=> Acetoacetyl-CoA + NADPH + H+ (R01976, EC 1.1.1.157). Catalysed by 3-hydroxybutyryl-CoA dehydrogenase: NUH88_02620, NUH88_09925, NUH88_12160.
* (R)-3-Hydroxybutanoyl-CoA <=> Poly-beta-hydroxybutyrate. n (R)-3-Hydroxybutanoyl-CoA <=> Poly-beta-hydroxybutyrate + n CoA (R04254, EC 2.3.1.304). Catalysed by poly[(R)-3-hydroxyalkanoate] polymerase subunit PhaC: NUH88_11920, phaC (NUH88_20945).
* Poly-beta-hydroxybutyrate <=> (R)-3-((R)-3-Hydroxybutanoyloxy)butanoate. Poly-beta-hydroxybutyrate + H2O <=> Poly[(R)-3-hydroxybutanoate]x + (R)-3-((R)-3-Hydroxybutanoyloxy)butanoate (R05118, EC 3.1.1.75). Catalysed by poly(3-hydroxybutyrate) depolymerase: phaZ (NUH88_14165).
* Propanoyl-CoA <=> 2-Methylacetoacetyl-CoA. Propanoyl-CoA + Acetyl-CoA <=> CoA + 2-Methylacetoacetyl-CoA (R00927, EC 2.3.1.16). Catalysed by acetyl-CoA acyltransferase: NUH88_14095.
* 2,5-Dichloro-4-oxohex-2-enedioate <=> 2,5-Dichloro-carboxymethylenebut-2-en-4-olide. 2,5-Dichloro-carboxymethylenebut-2-en-4-olide + H2O <=> 2,5-Dichloro-4-oxohex-2-enedioate (R06835, EC 3.1.1.45). Catalysed by carboxymethylenebutenolidase: NUH88_06160, NUH88_10955, NUH88_13810.
* Glyoxylate + L-Aspartate <=> Oxaloacetate + Glycine. Glycine + Oxaloacetate <=> Glyoxylate + L-Aspartate (R00373, EC 2.6.1.35). Catalysed by glycine---oxaloacetate transaminase: NUH88_11790.
* L-Glutamate <=> L-Glutamine. L-Glutamine + H2O <=> L-Glutamate + Ammonia (R00256, EC 3.5.1.2, 6.3.5.5). Catalysed by carbamoyl-phosphate synthase large subunit: carB; carbamoyl-phosphate synthase small subunit: carA; phosphoribosylformylglycinamidine synthase subunit PurQ / glutaminase: purQ.
* 2-Oxoglutarate <=> L-Glutamate. 2 L-Glutamate + NADP+ <=> L-Glutamine + 2-Oxoglutarate + NADPH + H+ (R00114, EC 1.4.1.13). Catalysed by glutamate synthase (NADPH) large chain: gltB; glutamate synthase (NADPH) small chain: NUH88_08580.
* L-Glutamate <=> (S)-1-Pyrroline-5-carboxylate. (S)-1-Pyrroline-5-carboxylate + NAD+ + 2 H2O <=> L-Glutamate + NADH + H+ (R00707, EC 1.2.1.88). Catalysed by RHH-type transcriptional regulator, proline utilization regulon repressor / proline dehydrogenase / delta 1-pyrroline-5-carboxylate dehydrogenase: putA.
* 2-Oxoglutarate <=> L-Glutamate. L-Glutamate + NAD+ + H2O <=> 2-Oxoglutarate + Ammonia + NADH + H+ (R00243, EC 1.4.1.2). Catalysed by glutamate dehydrogenase: NUH88_11180.
* Glyoxylate <=> Glycolate. Glycolate + NADP+ <=> Glyoxylate + NADPH + H+ (R00465, EC 1.1.1.79). Catalysed by glyoxylate/hydroxypyruvate reductase: NUH88_12295.
* (4R)-4-Hydroxy-2-oxoglutarate <=> L-erythro-4-Hydroxyglutamate. L-erythro-4-Hydroxyglutamate + 2-Oxoglutarate <=> (4R)-4-Hydroxy-2-oxoglutarate + L-Glutamate (R05052, EC 2.6.1.1). Catalysed by aspartate aminotransferase: NUH88_08020.
* L-erythro-4-Hydroxyglutamate <=> L-1-Pyrroline-3-hydroxy-5-carboxylate. L-1-Pyrroline-3-hydroxy-5-carboxylate + NAD+ + 2 H2O <=> L-erythro-4-Hydroxyglutamate + NADH + H+ (R04444, EC 1.2.1.88). Catalysed by RHH-type transcriptional regulator, proline utilization regulon repressor / proline dehydrogenase / delta 1-pyrroline-5-carboxylate dehydrogenase: putA.
* L-erythro-4-Hydroxyglutamate <=> L-1-Pyrroline-3-hydroxy-5-carboxylate. L-1-Pyrroline-3-hydroxy-5-carboxylate + NADP+ + 2 H2O <=> L-erythro-4-Hydroxyglutamate + NADPH + H+ (R04445, EC 1.2.1.88). Catalysed by RHH-type transcriptional regulator, proline utilization regulon repressor / proline dehydrogenase / delta 1-pyrroline-5-carboxylate dehydrogenase: putA.
* L-erythro-4-Hydroxyglutamate <=> L-4-Hydroxyglutamate semialdehyde. L-erythro-4-Hydroxyglutamate + NADH + H+ <=> L-4-Hydroxyglutamate semialdehyde + NAD+ + H2O (R05051, EC 1.2.1.88). Catalysed by RHH-type transcriptional regulator, proline utilization regulon repressor / proline dehydrogenase / delta 1-pyrroline-5-carboxylate dehydrogenase: putA.
* (4R)-4-Hydroxy-2-oxoglutarate <=> L-erythro-4-Hydroxyglutamate. D-Aspartate + (4R)-4-Hydroxy-2-oxoglutarate <=> Oxaloacetate + L-erythro-4-Hydroxyglutamate (R05053, EC 2.6.1.21). Catalysed by D-alanine transaminase: NUH88_07905.
* Glyoxylate <=> Glycolate. Glycolate + Acceptor <=> Glyoxylate + Reduced acceptor (R00476, EC 1.1.99.14). Catalysed by glycolate dehydrogenase FAD-linked subunit: NUH88_06245; glycolate dehydrogenase FAD-binding subunit: NUH88_06235; glycolate dehydrogenase iron-sulfur subunit: glcF.
* L-Serine + Glyoxylate <=> Glycine + Hydroxypyruvate. L-Serine + Pyruvate <=> Hydroxypyruvate + L-Alanine (R00585, EC 2.6.1.51). Catalysed by alanine-glyoxylate transaminase / serine-glyoxylate transaminase / serine-pyruvate transaminase: NUH88_06305, NUH88_11790, NUH88_19460.
* Glycine <=> L-Threonine. L-Threonine <=> Glycine + Acetaldehyde (R00751, EC 4.1.2.48). Catalysed by threonine aldolase: NUH88_03390, NUH88_16835.
* Oxaloacetate <=> Pyruvate. Oxaloacetate <=> Pyruvate + CO2 (R00217, EC 4.1.1.112). Catalysed by oxaloacetate decarboxylase: NUH88_11890.
* Pyruvate <=> (S)-Lactate. (S)-Lactate + 2 Ferricytochrome c <=> Pyruvate + 2 Ferrocytochrome c + 2 H+ (R00196, EC 1.1.2.3). Catalysed by L-lactate dehydrogenase (cytochrome): NUH88_16245.
* Acetate <=> Acetyl-CoA. ATP + Acetate + CoA <=> ADP + Acetyl-CoA + Orthophosphate (R00229, EC 6.2.1.13). Catalysed by acetate---CoA ligase (ADP-forming): NUH88_06590, NUH88_20735.
* Acetate <=> Acetyl adenylate. ATP + Acetate <=> Diphosphate + Acetyl adenylate (R00316, EC 6.2.1.1). Catalysed by acetyl-CoA synthetase: acs, NUH88_13590.
* Acetyl adenylate <=> Acetyl-CoA. Acetyl adenylate + CoA <=> AMP + Acetyl-CoA (R00236, EC 6.2.1.1). Catalysed by acetyl-CoA synthetase: acs, NUH88_13590.
* Acetaldehyde <=> Acetate. Acetaldehyde + NAD+ + H2O <=> Acetate + NADH + H+ (R00710, EC 1.2.1.3). Catalysed by aldehyde dehydrogenase (NAD+): NUH88_01635, NUH88_13885, NUH88_21390.
* Acetaldehyde <=> Phosphonoacetaldehyde. Phosphonoacetaldehyde + H2O <=> Acetaldehyde + Orthophosphate (R00747, EC 3.11.1.1). Catalysed by phosphonoacetaldehyde hydrolase: NUH88_14460.
* Methylphosphonate <=> alpha-D-Ribose 1-methylphosphonate 5-triphosphate. ATP + Methylphosphonate <=> alpha-D-Ribose 1-methylphosphonate 5-triphosphate + Adenine (R10185, EC 2.7.8.37). Catalysed by alpha-D-ribose 1-methylphosphonate 5-triphosphate synthase subunit PhnL: phnL (NUH88_21780); alpha-D-ribose 1-methylphosphonate 5-triphosphate synthase subunit PhnI: NUH88_21795; alpha-D-ribose 1-methylphosphonate 5-triphosphate synthase subunit PhnH: phnH (NUH88_21800); alpha-D-ribose 1-methylphosphonate 5-triphosphate synthase subunit PhnG: phnG (NUH88_21805).
* alpha-D-Ribose 1-methylphosphonate 5-triphosphate <=> alpha-D-Ribose 1-methylphosphonate 5-phosphate. alpha-D-Ribose 1-methylphosphonate 5-triphosphate + H2O <=> alpha-D-Ribose 1-methylphosphonate 5-phosphate + Diphosphate (R10186, EC 3.6.1.63). Catalysed by alpha-D-ribose 1-methylphosphonate 5-triphosphate diphosphatase: NUH88_13535, NUH88_13955, NUH88_21775.
* alpha-D-Ribose 1-methylphosphonate 5-phosphate <=> alpha-D-Ribose 1,2-cyclic phosphate 5-phosphate. alpha-D-Ribose 1-methylphosphonate 5-phosphate + S-Adenosyl-L-methionine + Reduced acceptor <=> alpha-D-Ribose 1,2-cyclic phosphate 5-phosphate + Methane + L-Methionine + 5'-Deoxyadenosine + Acceptor (R10204, EC 4.7.1.1). Catalysed by alpha-D-ribose 1-methylphosphonate 5-phosphate C-P lyase: NUH88_21790.
* alpha-D-Ribose 1,2-cyclic phosphate 5-phosphate <=> D-Ribose 1,5-bisphosphate. alpha-D-Ribose 1,2-cyclic phosphate 5-phosphate + H2O <=> D-Ribose 1,5-bisphosphate (R10205, EC 3.1.4.55). Catalysed by phosphoribosyl 1,2-cyclic phosphate phosphodiesterase: NUH88_00410.
* D-Ribose 1,5-bisphosphate <=> 5-Phospho-alpha-D-ribose 1-diphosphate. D-Ribose 1,5-bisphosphate + ATP <=> 5-Phospho-alpha-D-ribose 1-diphosphate + ADP (R06836, EC 2.7.4.23). Catalysed by ribose 1,5-bisphosphokinase: phnN (NUH88_21765).
* Pyruvate <=> (R)-Lactate. (R)-Lactate + 2 Ferricytochrome c <=> Pyruvate + 2 Ferrocytochrome c + 2 H+ (R00197, EC 1.1.2.4). Catalysed by D-lactate dehydrogenase (cytochrome): NUH88_06015, NUH88_20105.
* Acetyl phosphate <=> Acetate. Acetyl phosphate + H2O <=> Acetate + Orthophosphate (R00317, EC 3.6.1.7). Catalysed by acylphosphatase: NUH88_04320.
* Pyruvate <=> Acetyl-CoA. Pyruvate + CoA + NAD+ <=> Acetyl-CoA + CO2 + NADH + H+ (R00209, EC 1.2.1.104). Catalysed by pyruvate dehydrogenase E1 component subunit alpha: pdhA (NUH88_00565); pyruvate dehydrogenase E1 component subunit beta: NUH88_00560; pyruvate dehydrogenase E1 component: NUH88_02450; dihydrolipoyl dehydrogenase: lpdA; pyruvate dehydrogenase E2 component (dihydrolipoyllysine-residue acetyltransferase): NUH88_00555.
* Pyruvate <=> L-Cysteine. L-Cysteine + H2O <=> Hydrogen sulfide + Pyruvate + Ammonia (R00782, EC 4.4.1.13). Catalysed by cysteine-S-conjugate beta-lyase: NUH88_00530, metC; cysteine-S-conjugate beta-lyase: NUH88_04460.
* L-Cystine <=> Thiocysteine. L-Cystine + H2O <=> Pyruvate + Ammonia + Thiocysteine (R02408, EC 4.4.1.13). Catalysed by cysteine-S-conjugate beta-lyase: NUH88_00530, metC; cysteine-S-conjugate beta-lyase: NUH88_04460.
* L-Cysteate <=> 3-Sulfopyruvate. L-Cysteate + 2-Oxoglutarate <=> 3-Sulfopyruvate + L-Glutamate (R02433, EC 2.6.1.1). Catalysed by aspartate aminotransferase: NUH88_08020.
* L-Cysteate <=> Pyruvate. L-Cysteate + H2O <=> Pyruvate + HSO3- + Ammonia (R07634, EC 4.4.1.25). Catalysed by L-cysteate sulfo-lyase: NUH88_04710, NUH88_20715.
* Pyruvate <=> D-Alanine. D-Alanine + 2-Oxoglutarate <=> Pyruvate + D-Glutamate (R01148, EC 2.6.1.21). Catalysed by D-alanine transaminase: NUH88_07905.
* D-Alanine <=> D-Alanyl-D-alanine. ATP + 2 D-Alanine <=> ADP + Orthophosphate + D-Alanyl-D-alanine (R01150, EC 6.3.2.4). Catalysed by D-alanine-D-alanine ligase: NUH88_16985.
* Pyruvate <=> D-Alanine. D-Amino acid + Pyruvate <=> 2-Oxo acid + D-Alanine (R01344, EC 2.6.1.21). Catalysed by D-alanine transaminase: NUH88_07905.
* Pyruvate <=> Mercaptopyruvate. Mercaptopyruvate + Thioredoxin <=> Hydrogen sulfide + Pyruvate + Thioredoxin disulfide (R03105, EC 2.8.1.2). Catalysed by thiosulfate/3-mercaptopyruvate sulfurtransferase: NUH88_07500, sseA (NUH88_22075).
* 3-Sulfinylpyruvate <=> 3-Sulfino-L-alanine. 3-Sulfino-L-alanine + 2-Oxoglutarate <=> 3-Sulfinylpyruvate + L-Glutamate (R02619, EC 2.6.1.1). Catalysed by aspartate aminotransferase: NUH88_08020.
* L-Cysteine + [Enzyme]-cysteine <=> [Enzyme]-S-sulfanylcysteine. [Enzyme]-cysteine + L-Cysteine <=> [Enzyme]-S-sulfanylcysteine + L-Alanine (R07460, EC 2.8.1.7). Catalysed by cysteine desulfurase: NUH88_03860.
* Taurine <=> Sulfoacetaldehyde. Taurine + Pyruvate <=> Sulfoacetaldehyde + L-Alanine (R05652, EC 2.6.1.77). Catalysed by taurine-pyruvate aminotransferase: NUH88_17940.
* Mercaptopyruvate <=> L-Cysteine. L-Cysteine + 2-Oxoglutarate <=> Mercaptopyruvate + Glutamate (R00896, EC 2.6.1.1). Catalysed by aspartate aminotransferase: NUH88_08020.
* Phosphoenolpyruvate <=> Pyruvate. Nucleoside triphosphate + Pyruvate <=> NDP + Phosphoenolpyruvate (R02320, EC 2.7.1.40). Catalysed by pyruvate kinase: pyk.
* Glycine + Glyoxylate <=> D-erythro-3-Hydroxyaspartate. D-erythro-3-Hydroxyaspartate <=> Glycine + Glyoxylate (R09718, EC 4.1.3.41). Catalysed by 3-hydroxy-D-aspartate aldolase: NUH88_11800, NUH88_13860.
* D-erythro-3-Hydroxyaspartate <=> Iminoaspartate. D-erythro-3-Hydroxyaspartate <=> Iminoaspartate + H2O (R13464, EC 4.2.1.184). Catalysed by (3S)-3-hydroxy-D-aspartate dehydratase: NUH88_11795.
* Glyoxylate <=> Glycolate. Glycolate + NAD+ <=> Glyoxylate + NADH + H+ (R00717, EC 1.1.1.26). Catalysed by glyoxylate reductase: NUH88_10455.
* 2-Oxoglutarate <=> Succinyl-CoA. 2-Oxoglutarate + CoA + NAD+ <=> Succinyl-CoA + CO2 + NADH + H+ (R08549, EC 1.2.1.105). Catalysed by 2-oxoglutarate dehydrogenase E1 component: NUH88_11595; dihydrolipoyl dehydrogenase: lpdA; 2-oxoglutarate dehydrogenase E2 component (dihydrolipoamide succinyltransferase): odhB.
* D-Glutamate <=> D-Glutamine. D-Glutamine + H2O <=> D-Glutamate + Ammonia (R01579, EC 3.5.1.2). Catalysed by phosphoribosylformylglycinamidine synthase subunit PurQ / glutaminase: purQ.
* (3S)-Citramalyl-CoA <=> (S)-2-Methylmalate. Succinyl-CoA + (S)-2-Methylmalate <=> Succinate + (3S)-Citramalyl-CoA (R03154, EC 2.8.3.22). Catalysed by itaconate CoA-transferase: NUH88_04050, NUH88_05795.
* Succinate semialdehyde <=> 2,4-Dihydroxyhept-2-enedioate. Succinate semialdehyde + Pyruvate <=> 2,4-Dihydroxyhept-2-enedioate (R01647, EC 4.1.2.52). Catalysed by 4-hydroxy-2-oxoheptanedioate aldolase: NUH88_01880.
* 4-Hydroxybutanoic acid <=> Succinate semialdehyde. 4-Hydroxybutanoic acid + NAD+ <=> Succinate semialdehyde + NADH + H+ (R01644, EC 1.1.1.61). Catalysed by 4-hydroxybutyrate dehydrogenase: NUH88_17465; 4-hydroxybutyrate dehydrogenase / sulfolactaldehyde 3-reductase: NUH88_15765.
* 2-Methylpropanoyl-CoA <=> 2-Methylprop-2-enoyl-CoA. 2-Methylpropanoyl-CoA + Acceptor <=> 2-Methylprop-2-enoyl-CoA + Reduced acceptor (R02661, EC 1.3.8.7). Catalysed by acyl-CoA dehydrogenase: NUH88_04055, NUH88_15640, NUH88_15760, NUH88_22005.
* 2-Methylprop-2-enoyl-CoA <=> (S)-3-Hydroxyisobutyryl-CoA. 2-Methylprop-2-enoyl-CoA + H2O <=> (S)-3-Hydroxyisobutyryl-CoA (R04224, EC 4.2.1.17). Catalysed by enoyl-CoA hydratase: NUH88_02630, NUH88_10390.
* (S)-3-Hydroxyisobutyrate <=> (S)-Methylmalonate semialdehyde. (S)-3-Hydroxyisobutyrate + NAD+ <=> (S)-Methylmalonate semialdehyde + NADH + H+ (R05066, EC 1.1.1.31). Catalysed by 3-hydroxyisobutyrate dehydrogenase: mmsB (NUH88_01575), NUH88_13880.
* (S)-Methylmalonate semialdehyde <=> Methylmalonate. (S)-Methylmalonate semialdehyde + NAD+ + H2O <=> Methylmalonate + NADH + H+ (R03869, EC 1.2.1.3). Catalysed by aldehyde dehydrogenase (NAD+): NUH88_01635, NUH88_13885, NUH88_21390.
* D-Phenylalanine <=> Phenylpyruvate. D-Phenylalanine + H2O + Quinone <=> Phenylpyruvate + Ammonia + Hydroquinone (R01374, EC 1.4.5.1). Catalysed by D-amino-acid dehydrogenase: NUH88_15755.
* Phenylpyruvate <=> 2-Hydroxyphenylacetate. Phenylpyruvate + Oxygen <=> 2-Hydroxyphenylacetate + CO2 (R01372, EC 1.13.11.27). Catalysed by 4-hydroxyphenylpyruvate dioxygenase: hppD.
* D-Phenylalanine <=> Phenylpyruvate. D-Phenylalanine + 2-Oxoglutarate <=> Phenylpyruvate + D-Glutamate (R01582, EC 2.6.1.21). Catalysed by D-alanine transaminase: NUH88_07905.
* 2-Phenylacetamide <=> Phenylacetic acid. 2-Phenylacetamide + H2O <=> Phenylacetic acid + Ammonia (R02540, EC 3.5.1.4). Catalysed by amidase: NUH88_09410, NUH88_18425.
* 2,5-Dihydroxybenzoate <=> Maleylpyruvate. 2,5-Dihydroxybenzoate + Oxygen <=> Maleylpyruvate (R02656, EC 1.13.11.4). Catalysed by gentisate 1,2-dioxygenase: NUH88_16580.
* 3-Fumarylpyruvate <=> Fumarate + Pyruvate. 3-Fumarylpyruvate + H2O <=> Fumarate + Pyruvate (R01085, EC 3.7.1.20). Catalysed by fumarylpyruvate hydrolase: NUH88_01320.
* L-Phenylalanine <=> 2-Phenylacetamide. L-Phenylalanine + Oxygen <=> 2-Phenylacetamide + CO2 (R00698, EC 1.11.1.21). Catalysed by catalase-peroxidase: katG (NUH88_04075).
* L-Phenylalanine <=> Phenethylamine. L-Phenylalanine <=> Phenethylamine + CO2 (R00699, EC 4.1.1.28). Catalysed by aromatic-L-amino-acid/L-tryptophan decarboxylase: NUH88_06745.
* Ferulate <=> Feruloyl-CoA. Ferulate + CoA + ATP <=> Feruloyl-CoA + Products of ATP breakdown (R05744, EC 6.2.1.34). Catalysed by trans-feruloyl-CoA synthase: NUH88_16335.
* 4-Coumaryl alcohol <=> p-Hydroxyphenyl lignin (R04007, EC 1.11.1.21). Catalysed by catalase-peroxidase: katG.
* Coniferyl alcohol <=> Guaiacyl lignin (R02596, EC 1.11.1.21). Catalysed by catalase-peroxidase: katG.
* Sinapyl alcohol <=> Syringyl lignin (R03919, EC 1.11.1.21). Catalysed by catalase-peroxidase: katG.
* Itaconate <=> Itaconyl-CoA. ATP + Itaconate + CoA <=> ADP + Orthophosphate + Itaconyl-CoA (R02404, EC 6.2.1.5). Catalysed by succinyl-CoA synthetase alpha subunit: sucD; succinyl-CoA synthetase beta subunit: sucC.
* Itaconate <=> Itaconyl-CoA. Succinyl-CoA + Itaconate <=> Succinate + Itaconyl-CoA (R02407, EC 2.8.3.-). Catalysed by itaconate CoA-transferase: NUH88_04050, NUH88_05795.
* Glycerone phosphate <=> Methylglyoxal. Glycerone phosphate <=> Methylglyoxal + Orthophosphate (R01016, EC 4.2.3.3). Catalysed by methylglyoxal synthase: NUH88_01865.
* GTP <=> GMP. GTP + H2O <=> GMP + Diphosphate (R00426, EC 3.6.1.9). Catalysed by nucleoside triphosphate diphosphatase: mazG.
* GTP <=> Guanosine 3'-diphosphate 5'-triphosphate. ATP + GTP <=> AMP + Guanosine 3'-diphosphate 5'-triphosphate (R00429, EC 2.7.6.5). Catalysed by GTP diphosphokinase / guanosine-3',5'-bis(diphosphate) 3'-diphosphatase: NUH88_01725.
* Guanosine 3'-diphosphate 5'-triphosphate <=> Guanosine 3',5'-bis(diphosphate). Guanosine 3'-diphosphate 5'-triphosphate + H2O <=> Guanosine 3',5'-bis(diphosphate) + Orthophosphate (R03409, EC 3.6.1.11, 3.6.1.40). Catalysed by exopolyphosphatase / guanosine-5'-triphosphate,3'-diphosphate pyrophosphatase: NUH88_04410, NUH88_18215.
* Guanosine 3',5'-bis(diphosphate) <=> GDP. Guanosine 3',5'-bis(diphosphate) + H2O <=> GDP + Diphosphate (R00336, EC 3.1.7.2). Catalysed by GTP diphosphokinase / guanosine-3',5'-bis(diphosphate) 3'-diphosphatase: NUH88_01725.
* GDP <=> GTP. GTP + Pyruvate <=> GDP + Phosphoenolpyruvate (R00430, EC 2.7.1.40). Catalysed by pyruvate kinase: pyk.
* GTP <=> 3',5'-Cyclic GMP. GTP <=> 3',5'-Cyclic GMP + Diphosphate (R00434, EC 4.6.1.1). Catalysed by adenylate cyclase: NUH88_11080, NUH88_11970, NUH88_14510.
* Guanine <=> GMP. GMP + Diphosphate <=> Guanine + 5-Phospho-alpha-D-ribose 1-diphosphate (R01229, EC 2.4.2.22). Catalysed by xanthine phosphoribosyltransferase: gpt (NUH88_09890).
* Xanthine <=> Xanthosine 5'-phosphate. Xanthosine 5'-phosphate + Diphosphate <=> Xanthine + 5-Phospho-alpha-D-ribose 1-diphosphate (R02142, EC 2.4.2.22). Catalysed by xanthine phosphoribosyltransferase: gpt.
* Xanthosine 5'-phosphate <=> Xanthosine. Xanthosine 5'-phosphate + H2O <=> Xanthosine + Orthophosphate (R02719, EC 3.1.3.5). Catalysed by 5'-nucleotidase: NUH88_08210; 5'/3'-nucleotidase: surE.
* Xanthosine <=> Xanthine. Xanthosine + Orthophosphate <=> Xanthine + alpha-D-Ribose 1-phosphate (R02297, EC 2.4.2.1). Catalysed by purine-nucleoside phosphorylase: NUH88_12700.
* dGTP <=> dGMP. dGTP + H2O <=> dGMP + Diphosphate (R01855, EC 3.6.1.-). Catalysed by XTP/dITP diphosphohydrolase: rdgB (NUH88_10765).
* dGTP <=> Deoxyguanosine. dGTP + H2O <=> Deoxyguanosine + Triphosphate (R01856, EC 3.1.5.1). Catalysed by dGTPase: NUH88_22220.
* Deoxyguanosine <=> dGMP. dGMP + H2O <=> Deoxyguanosine + Orthophosphate (R01968, EC 3.1.3.5, 3.1.3.89). Catalysed by 5'-nucleotidase: NUH88_08210; 5'/3'-nucleotidase: surE; 5'-nucleotidase: NUH88_20320.
* Deoxyguanosine <=> Guanine. Deoxyguanosine + Orthophosphate <=> Guanine + 2-Deoxy-D-ribose 1-phosphate (R01969, EC 2.4.2.1). Catalysed by purine-nucleoside phosphorylase: NUH88_12700.
* Dihydrofolate <=> Folate. Dihydrofolate + NAD+ <=> Folate + NADH + H+ (R02235, EC 1.5.1.3). Catalysed by dihydrofolate reductase: NUH88_18995.
* Folate <=> Tetrahydrofolate. Tetrahydrofolate + 2 NAD+ <=> Folate + 2 NADH + 2 H+ (R00937, EC 1.5.1.3). Catalysed by dihydrofolate reductase: NUH88_18995.
* Folinic acid <=> 5,10-Methenyltetrahydrofolate. ATP + Folinic acid + H+ <=> ADP + Orthophosphate + 5,10-Methenyltetrahydrofolate (R02301, EC 6.3.3.2). Catalysed by 5-formyltetrahydrofolate cyclo-ligase: NUH88_08475.
* Tetrahydrofolate <=> 10-Formyltetrahydrofolate. L-Methionyl-tRNA + 10-Formyltetrahydrofolate <=> Tetrahydrofolate + N-Formylmethionyl-tRNA (R03940, EC 2.1.2.9). Catalysed by methionyl-tRNA formyltransferase: fmt (NUH88_09795).
* Tetrahydrofolate <=> 5,10-Methenyltetrahydrofolate. 5'-Phosphoribosylglycinamide + 5,10-Methenyltetrahydrofolate + H2O <=> 5'-Phosphoribosyl-N-formylglycinamide + Tetrahydrofolate (R04326, EC 2.1.2.2). Catalysed by phosphoribosylglycinamide formyltransferase 1: purN.
* Folate <=> Tetrahydrofolate. Tetrahydrofolate + 2 NADP+ <=> Folate + 2 NADPH + 2 H+ (R00940, EC 1.5.1.3). Catalysed by dihydrofolate reductase: NUH88_18995.
* Dihydrofolate <=> Folate. Dihydrofolate + NADP+ <=> Folate + NADPH + H+ (R02236, EC 1.5.1.3). Catalysed by dihydrofolate reductase: NUH88_18995.
* L-Methionine <=> Methanethiol. O-Acetyl-L-homoserine + Methanethiol <=> L-Methionine + Acetate (R00651, EC 2.5.1.49). Catalysed by O-acetylhomoserine (thiol)-lyase: NUH88_15275, NUH88_20765.
* Thiosulfate <=> Sulfite. Thiosulfate + Cyanide ion <=> Sulfite + Thiocyanate (R01931, EC 2.8.1.1). Catalysed by thiosulfate/3-mercaptopyruvate sulfurtransferase: NUH88_07500, sseA.
* Adenosine <=> Adenine. Adenosine + Orthophosphate <=> Adenine + alpha-D-Ribose 1-phosphate (R01561, EC 2.4.2.1). Catalysed by purine-nucleoside phosphorylase: NUH88_12700; purine-nucleoside/S-methyl-5'-thioadenosine phosphorylase / adenosine deaminase: pgeF.
* AMP <=> Adenine. AMP + Diphosphate <=> Adenine + 5-Phospho-alpha-D-ribose 1-diphosphate (R00190, EC 2.4.2.7). Catalysed by adenine phosphoribosyltransferase: NUH88_18910.
* ATP <=> AMP. ATP + H2O <=> AMP + Diphosphate (R00087, EC 3.6.1.9). Catalysed by nucleoside triphosphate diphosphatase: mazG.
* ATP <=> 3',5'-Cyclic AMP. ATP <=> 3',5'-Cyclic AMP + Diphosphate (R00089, EC 4.6.1.1). Catalysed by adenylate cyclase: NUH88_11080, NUH88_11970, NUH88_14510.
* 3',5'-Cyclic AMP <=> AMP. 3',5'-Cyclic AMP + H2O <=> AMP (R00191, EC 3.1.4.53). Catalysed by 3',5'-cyclic-AMP phosphodiesterase: NUH88_09300.
* dATP <=> dADP. dATP + Pyruvate <=> dADP + Phosphoenolpyruvate (R01138, EC 2.7.1.40). Catalysed by pyruvate kinase: pyk.
* dADP <=> dAMP. ATP + dAMP <=> ADP + dADP (R01547, EC 2.7.4.3). Catalysed by adenylate kinase: NUH88_14830.
* dAMP <=> Deoxyadenosine. dAMP + H2O <=> Deoxyadenosine + Orthophosphate (R02088, EC 3.1.3.5, 3.1.3.89). Catalysed by 5'-nucleotidase: NUH88_08210; 5'/3'-nucleotidase: surE; 5'-nucleotidase: NUH88_20320.
* Deoxyadenosine <=> Deoxyinosine. Deoxyadenosine + H2O <=> Deoxyinosine + Ammonia (R02556, EC 3.5.4.4). Catalysed by adenosine deaminase: NUH88_07475.
* Deoxyadenosine <=> Adenine. Deoxyadenosine + Orthophosphate <=> Adenine + 2-Deoxy-D-ribose 1-phosphate (R02557, EC 2.4.2.1). Catalysed by purine-nucleoside phosphorylase: NUH88_12700.
* Sulfite <=> Sulfate. Sulfite + Quinone + H2O <=> Sulfate + Hydroquinone (R11487, EC 1.8.5.6). Catalysed by sulfite dehydrogenase (quinone) subunit SoeA: NUH88_18655; sulfite dehydrogenase (quinone) subunit SoeB: NUH88_18650; sulfite dehydrogenase (quinone) subunit SoeC: NUH88_18645.
* Methanethiol <=> Dimethyl sulfide. S-Adenosyl-L-methionine + Methanethiol <=> S-Adenosyl-L-homocysteine + Dimethyl sulfide (R11546, EC 2.1.1.334). Catalysed by methanethiol S-methyltransferase: NUH88_04040.
* Cob(I)yrinate a,c diamide <=> Adenosyl cobyrinate a,c diamide. Cob(I)yrinate a,c diamide + ATP <=> Adenosyl cobyrinate a,c diamide + Triphosphate (R05220, EC 2.5.1.17). Catalysed by cob(I)alamin adenosyltransferase: NUH88_12145; cob(I)alamin adenosyltransferase: cobO.
* 1-(5'-Phosphoribosyl)-5-amino-4-imidazolecarboxamide <=> 5-Amino-4-imidazolecarboxyamide. 1-(5'-Phosphoribosyl)-5-amino-4-imidazolecarboxamide + Diphosphate <=> 5-Amino-4-imidazolecarboxyamide + 5-Phospho-alpha-D-ribose 1-diphosphate (R04378, EC 2.4.2.7). Catalysed by adenine phosphoribosyltransferase: NUH88_18910.
* Hypoxanthine <=> Adenine. Adenine + H2O <=> Hypoxanthine + Ammonia (R01244, EC 3.5.4.2). Catalysed by adenine deaminase: NUH88_20040.
* Hypoxanthine <=> Deoxyinosine. Deoxyinosine + Orthophosphate <=> Hypoxanthine + 2-Deoxy-D-ribose 1-phosphate (R02748, EC 2.4.2.1). Catalysed by purine-nucleoside phosphorylase: NUH88_12700.
* Dimethylallyl diphosphate <=> tRNA containing 6-isopentenyladenosine. Dimethylallyl diphosphate + tRNA adenine <=> Diphosphate + tRNA containing 6-isopentenyladenosine (R01122, EC 2.5.1.75). Catalysed by tRNA dimethylallyltransferase: miaA (NUH88_19040).
* 3-Methyl-2-oxobutanoic acid <=> L-Valine. L-Valine + H2O + NAD+ <=> 3-Methyl-2-oxobutanoic acid + Ammonia + NADH + H+ (R01434, EC 1.4.1.9). Catalysed by leucine dehydrogenase: NUH88_10415.
* (S)-3-Methyl-2-oxopentanoic acid <=> L-Isoleucine. L-Isoleucine + NAD+ + H2O <=> (S)-3-Methyl-2-oxopentanoic acid + Ammonia + NADH + H+ (R02196, EC 1.4.1.9). Catalysed by leucine dehydrogenase: NUH88_10415.
* D-Fructose <=> D-Fructose 6-phosphate. ATP + D-Fructose <=> ADP + D-Fructose 6-phosphate (R00760, EC 2.7.1.4). Catalysed by fructokinase: NUH88_04375.
* D-Fructose 1-phosphate <=> Glycerone phosphate. D-Fructose 1-phosphate <=> Glycerone phosphate + D-Glyceraldehyde (R02568, EC 4.1.2.13). Catalysed by fructose-bisphosphate aldolase, class I: NUH88_08505.
* D-Mannose <=> D-Mannose 6-phosphate. Protein N(pi)-phospho-L-histidine + D-Mannose <=> Protein histidine + D-Mannose 6-phosphate (R02630, EC 2.7.1.191). Catalysed by mannose PTS system EIIA component: NUH88_09005.
* beta-D-Glucose <=> beta-D-Glucose 6-phosphate. ATP + beta-D-Glucose <=> ADP + beta-D-Glucose 6-phosphate (R01600, EC 2.7.1.2). Catalysed by glucokinase: glk.
* CTP <=> CMP. CTP + H2O <=> CMP + Diphosphate (R00515, EC 3.6.1.9, 3.6.1.-). Catalysed by nucleoside triphosphate diphosphatase: mazG; nucleoside triphosphate pyrophosphatase: NUH88_06645, NUH88_10915.
* CMP <=> Cytidine. CMP + H2O <=> Cytidine + Orthophosphate (R00511, EC 3.1.3.5). Catalysed by 5'-nucleotidase: NUH88_08210; 5'/3'-nucleotidase: surE.
* Uracil <=> Cytosine. Cytosine + H2O <=> Uracil + Ammonia (R00974, EC 3.5.4.1). Catalysed by cytosine/creatinine deaminase: NUH88_00320, NUH88_17825.
* Uracil <=> Pseudouridine 5'-phosphate. Uracil + D-Ribose 5-phosphate <=> Pseudouridine 5'-phosphate + H2O (R01055, EC 4.2.1.70). Catalysed by pseudouridylate synthase: NUH88_19890.
* CDP <=> CMP. ATP + CMP <=> ADP + CDP (R00512, EC 2.7.4.25). Catalysed by CMP/dCMP kinase: cmk (NUH88_08700).
* dCTP <=> dUTP. dCTP + H2O <=> dUTP + Ammonia (R02325, EC 3.5.4.13). Catalysed by dCTP deaminase: NUH88_09560.
* dUDP <=> dUMP. ATP + dUMP <=> ADP + dUDP (R02098, EC 2.7.4.9). Catalysed by dTMP kinase: tmk.
* D-Lysine <=> 6-Amino-2-oxohexanoate. D-Lysine + 2-Oxo acid <=> 6-Amino-2-oxohexanoate + D-Amino acid (R02851, EC 2.6.1.21). Catalysed by D-alanine transaminase: NUH88_07905.
* L-Serine <=> 5,10-Methylenetetrahydromethanopterin. L-Serine + 5,6,7,8-Tetrahydromethanopterin <=> 5,10-Methylenetetrahydromethanopterin + Glycine + H2O (R09099, EC 2.1.2.1). Catalysed by glycine hydroxymethyltransferase: NUH88_00735.
* D-Glycerate <=> 2-Hydroxy-3-oxopropanoate. D-Glycerate + NAD+ <=> 2-Hydroxy-3-oxopropanoate + NADH + H+ (R01745, EC 1.1.1.60). Catalysed by 2-hydroxy-3-oxopropionate reductase: glxR (NUH88_07855), NUH88_12610.
* D-Glycerate <=> 2-Hydroxy-3-oxopropanoate. D-Glycerate + NADP+ <=> 2-Hydroxy-3-oxopropanoate + NADPH + H+ (R01747, EC 1.1.1.60). Catalysed by 2-hydroxy-3-oxopropionate reductase: glxR, NUH88_12610.

Name of this pathway: Metabolic pathways - Nisaea acidiphila
KEGG pathway naci01100
